Lipopolysaccharide Biosynthesis / Recycling in Phocaeicola dorei DSM 17855
Subsystem of Bacteroides dorei DSM 17855 (cgj-tang/MAMBO_MCMC_run), a genome-scale metabolic model of Phocaeicola dorei DSM 17855. It holds 27 reactions and 10 genes.
The model file names no subsystems; reactions are grouped by the subsystem or pathway that their identifiers have in BiGG, VMH, KEGG or MetaCyc, so a group may be only a fragment of its pathway.

- Dodecanoyl-ACP (n-C12:0ACP) + KDO(2)-lipid IV(A) -> acyl carrier protein + KDO(2)-lipid IV(A) with laurate in the cytosol. Endotoxin Synthesis (lauroyl transferase) (EC 2.3.1.-), encoded by 0000000.0.peg.1936.
- (R)-3-Hydroxytetradecanoyl-[acyl-carrier protein] + UDP-N-acetyl-alpha-D-glucosamine(2-) <-> acyl carrier protein + UDP-3-O-(3-hydroxytetradecanoyl)-N-acetylglucosamine in the cytosol. UDP-N-acetylglucosamine acyltransferase (EC 2.3.1.129), encoded by 0000000.0.peg.198 or 0000000.0.peg.463.
- Water + UDP-3-O-(3-hydroxytetradecanoyl)-N-acetylglucosamine -> acetate + UDP-3-O-(3-hydroxytetradecanoyl)-D-glucosamine in the cytosol. UDP-3-O-acetylglucosamine deacetylase (EC 3.5.1.108), no gene assigned.
- (R)-3-Hydroxytetradecanoyl-[acyl-carrier protein] + UDP-3-O-(3-hydroxytetradecanoyl)-D-glucosamine -> acyl carrier protein + proton + UDP-2,3-bis(3-hydroxytetradecanoyl)glucosamine in the cytosol. UDP-3-O-(3-hydroxymyristoyl)glucosamine acyltransferase (EC 2.3.1.191), encoded by 0000000.0.peg.465.
- 2,3-Bis(3-hydroxytetradecanoyl)-beta-D-glucosaminyl 1-phosphate + UDP-2,3-bis(3-hydroxytetradecanoyl)glucosamine -> proton + Lipid A Disaccharide + UDP in the cytosol. Lipid A disaccaride synthase (EC 2.4.1.182), encoded by 0000000.0.peg.2744.
- ATP + Lipid A Disaccharide -> ADP + proton + 2,3,23-Tetrakis(beta-hydroxymyristoyl)-D-glucosaminyl-1,6-beta-D-glucosamine 1,4-bisphosphate in the cytosol. Tetraacyldisaccharide 4kinase (EC 2.7.1.130), encoded by 0000000.0.peg.1791.
- CMP-3-deoxy-D-manno-octulosonate + 2,3,23-Tetrakis(beta-hydroxymyristoyl)-D-glucosaminyl-1,6-beta-D-glucosamine 1,4-bisphosphate -> CMP + proton + KDO-lipid IV(A) in the cytosol. 3-deoxy-D-manno-octulosonic acid transferase (EC 2.4.99.12), encoded by 0000000.0.peg.1770.
- Water + UDP-2,3-bis(3-hydroxytetradecanoyl)glucosamine -> 2 proton + 2,3-Bis(3-hydroxytetradecanoyl)-beta-D-glucosaminyl 1-phosphate + UMP in the cytosol. UDP-sugar hydrolase (EC 3.6.1.45), encoded by 0000000.0.peg.1101.
- KDO(2)-lipid IV(A) with laurate + Myristoyl-ACP (n-C14:0ACP) -> acyl carrier protein + KDO(2)-lipid (A) in the cytosol. Endotoxin Synthesis (myristoyl transferase) (EC 2.3.1.-), no gene assigned.
- ADP-L-glycero-D-manno-heptose + KDO(2)-lipid (A) -> ADP + proton + heptosyl-kdo2-lipidA in the cytosol. heptosyltransferase I (LPS core synthesis) (EC 2.4.1.-), no gene assigned.
- ADP-L-glycero-D-manno-heptose + heptosyl-kdo2-lipidA -> ADP + proton + heptosyl-heptosyl-kdo2-lipidA in the cytosol. heptosyltransferase II (LPS core synthesis) (EC 2.4.1.-), no gene assigned.
- ATP + heptosyl-heptosyl-kdo2-lipidA -> ADP + proton + phospho-heptosyl-heptosyl-kdo2-lipidA in the cytosol. LPS heptose kinase I (LPS core synthesis) (EC 2.7.1.166), no gene assigned.
- ADP-L-glycero-D-manno-heptose + phospho-heptosyl-heptosyl-kdo2-lipidA -> ADP + proton + heptosyl-phospho-heptosyl-heptosyl-kdo2-lipidA in the cytosol. heptosyltransferase III (LPS core synthesis) (EC 2.4.1.-), no gene assigned.
- ATP + heptosyl-phospho-heptosyl-heptosyl-kdo2-lipidA -> ADP + proton + phospho-heptosyl-phospho-heptosyl-heptosyl-kdo2-lipidA in the cytosol. LPS heptose kinase II (LPS core synthesis) (EC 2.7.1.167), no gene assigned.
- CMP-3-deoxy-D-manno-octulosonate + phospho-heptosyl-phospho-heptosyl-heptosyl-kdo2-lipidA -> CMP + proton + kdo-phospho-heptosyl-phospho-heptosyl-heptosyl-kdo2-lipidA in the cytosol. 3-deoxy-D-manno-octulosonic acid transferase III (LPS core biosynthesis) (EC 2.4.99.12), no gene assigned.
- dTDP-L-rhamnose + kdo-phospho-heptosyl-phospho-heptosyl-heptosyl-kdo2-lipidA -> dTDP + proton + inner core oligosaccharide lipid A (E coli) in the cytosol. rhamnosyltransferase I (LPS core biosynthesis) (EC 2.4.1.-), no gene assigned.
- inner core oligosaccharide lipid A (E coli) + UDPglucose -> glucosyl-inner core oligosaccharide lipid A + proton + UDP in the cytosol. glucosyltransferase I (LPS core synthesis) (EC 2.4.1.-), no gene assigned.
- glucosyl-inner core oligosaccharide lipid A + UDPglucose -> galactosyl-glucosyl-inner core oligosaccharide lipid A + proton + UDP in the cytosol. galactosyltransferase I (LPS core synthesis) (EC 2.4.1.-), no gene assigned.
- galactosyl-glucosyl-inner core oligosaccharide lipid A + UDPglucose -> glucosyl-galactosyl-glucosyl-inner core oligosaccharide lipid A + proton + UDP in the cytosol. glucosyltransferase II (LPS core synthesis) (EC 2.4.1.-), no gene assigned.
- glucosyl-galactosyl-glucosyl-inner core oligosaccharide lipid A + UDPglucose -> glucosyl-glucosyl-galactosyl-glucosyl-inner core oligosaccharide lipid A + proton + UDP in the cytosol. glucosyltransferase III (LPS core synthesis) (EC 2.4.1.-), no gene assigned.
- ADP-L-glycero-D-manno-heptose + glucosyl-glucosyl-galactosyl-glucosyl-inner core oligosaccharide lipid A -> ADP + core oligosaccharide lipid A + proton in the cytosol. heptosyltransferase IV (LPS core synthesis) (EC 2.4.1.56), no gene assigned.
- ATP + D-Glycero-D-manno-heptose 7-phosphate -> ADP + D-Glycero-D-manno-heptose 1,7-bisphosphate + proton in the cytosol. D-glycero-D-manno-heptose 7-phosphate kinase (EC 2.7.1.167, 2.7.7.70), no gene assigned.
- D-Glycero-D-manno-heptose 1,7-bisphosphate + Water -> D-Glycero-D-manno-heptose 1-phosphate + hydrogenphosphate in the cytosol. D-glycero-D-manno-heptose 1,7-bisphosphate phosphatase (EC 3.1.3.82, 3.1.3.83), no gene assigned.
- ATP + D-Glycero-D-manno-heptose 1-phosphate + proton -> ADP-D-glycero-D-manno-heptose + Diphosphate in the cytosol. D-glycero-D-manno-hepose 1-phosphate adenyltransferase (EC 2.7.1.167, 2.7.7.70), no gene assigned.
- ADP-D-glycero-D-manno-heptose -> ADP-L-glycero-D-manno-heptose in the cytosol. ADP-D-glycero-D-manno-heptose epimerase (EC 5.1.3.20), no gene assigned.
- Water + 3-Deoxy-D-manno-octulosonate 8-phosphate -> 3-Deoxy-D-manno-2-octulosonate + hydrogenphosphate in the cytosol. 3-deoxy-manno-octulosonate-8-phosphatase (EC 3.1.3.45), encoded by 0000000.0.peg.3721.
- CTP + 3-Deoxy-D-manno-2-octulosonate -> CMP-3-deoxy-D-manno-octulosonate + Diphosphate in the cytosol. 3-deoxy-manno-octulosonate cytidylyltransferase (EC 2.7.7.38), encoded by 0000000.0.peg.2390.

Genes: 0000000.0.peg.1936, 0000000.0.peg.2390, 0000000.0.peg.3721, 0000000.0.peg.2744, 0000000.0.peg.1770, 0000000.0.peg.1791, 0000000.0.peg.465, 0000000.0.peg.198, 0000000.0.peg.463, 0000000.0.peg.1101